A KEGG organism pathway
Organism: Paenarthrobacter sp. YJN-5 (Prokaryotes > Bacteria > Actinomycetota > Paenarthrobacter)
Projected from a reference pathway through KEGG orthologs, so not all of it need apply to this organism.
Only part of this genome's gene assignments is listed here.

Genes:
* murG (HMI59_13355): UDP-N-acetylglucosamine--N-acetylmuramyl-(pentapeptide) pyrophosphoryl-undecaprenol N-acetylglucosamine transferase [K02563; EC 2.4.1.227]
* HMI59_06375: D-alanyl-D-alanine carboxypeptidase family protein [K07260; EC 3.4.17.14]

The pathway described above: Vancomycin resistance - Paenarthrobacter sp. YJN-5
KEGG pathway payj01502
Class: Human Diseases > Drug resistance: antimicrobial
